A KEGG organism pathway
Organism: Candidatus Nanosynbacter sp. HMT-352 (Prokaryotes > Bacteria > Bacteria incertae sedis > Nanosynbacter)
The steps and any description are KEGG's general ones. This genome's genes are matched to them by orthology.
Only part of this genome's gene assignments is listed here.

Reactions:
Glycerone phosphate => D-Glyceraldehyde 3-phosphate. D-Glyceraldehyde 3-phosphate <=> Glycerone phosphate (R01015, EC 5.3.1.1). Catalysed by triosephosphate isomerase (TIM): tpiA (LR957_02510).

The pathway described above: Inositol phosphate metabolism - Candidatus Nanosynbacter sp. HMT-352
KEGG pathway nanh00562
Class: Metabolism > Carbohydrate metabolism
